# Biosynthesis of nucleotide sugars - Clostridium cochlearium
KEGG pathway ccoh01250
Organism: Clostridium cochlearium (Prokaryotes > Bacteria > Clostridia > Clostridium)
Derived from the reference map by orthology, which does not show that the pathway is active here.
Class: Pathway map

UDP-MurNAc biosynthesis, Fru-6P => UDP-MurNAc (module M00995, complete in this genome):
Step 1: D-Fructose 6-phosphate => D-Glucosamine 6-phosphate. L-Glutamine + D-Fructose 6-phosphate <=> L-Glutamate + D-Glucosamine 6-phosphate (R00768, EC 2.6.1.16). Catalysed by glutamine---fructose-6-phosphate transaminase (isomerizing): glmS (SAMEA4530647_2237).
Step 2: D-Glucosamine 6-phosphate => alpha-D-Glucosamine 1-phosphate. alpha-D-Glucosamine 1-phosphate <=> D-Glucosamine 6-phosphate (R02060, EC 5.4.2.10). Catalysed by phosphoglucosamine mutase: glmM (SAMEA4530647_2239).
Step 3: alpha-D-Glucosamine 1-phosphate => N-Acetyl-alpha-D-glucosamine 1-phosphate. Acetyl-CoA + alpha-D-Glucosamine 1-phosphate <=> CoA + N-Acetyl-alpha-D-glucosamine 1-phosphate (R05332, EC 2.3.1.157). Catalysed by bifunctional UDP-N-acetylglucosamine pyrophosphorylase / glucosamine-1-phosphate N-acetyltransferase: glmU (SAMEA4530647_2385).
Step 4: N-Acetyl-alpha-D-glucosamine 1-phosphate => UDP-N-acetyl-alpha-D-glucosamine. UTP + N-Acetyl-alpha-D-glucosamine 1-phosphate <=> Diphosphate + UDP-N-acetyl-alpha-D-glucosamine (R00416, EC 2.7.7.23). Catalysed by bifunctional UDP-N-acetylglucosamine pyrophosphorylase / glucosamine-1-phosphate N-acetyltransferase: glmU.
Step 5: UDP-N-acetyl-alpha-D-glucosamine => UDP-N-acetyl-3-(1-carboxyvinyl)-D-glucosamine. Phosphoenolpyruvate + UDP-N-acetyl-alpha-D-glucosamine <=> UDP-N-acetyl-3-(1-carboxyvinyl)-D-glucosamine + Orthophosphate (R00660, EC 2.5.1.7). Catalysed by UDP-N-acetylglucosamine 1-carboxyvinyltransferase: murAA (SAMEA4530647_0171), murAB (SAMEA4530647_2403).
Step 6: UDP-N-acetyl-3-(1-carboxyvinyl)-D-glucosamine => UDP-N-acetylmuramate. UDP-N-acetylmuramate + NAD+ <=> UDP-N-acetyl-3-(1-carboxyvinyl)-D-glucosamine + NADH + H+ (R03191, EC 1.3.1.98). Catalysed by UDP-N-acetylmuramate dehydrogenase: murB (SAMEA4530647_2196). Alternatively: UDP-N-acetylmuramate + NADP+ <=> UDP-N-acetyl-3-(1-carboxyvinyl)-D-glucosamine + NADPH + H+ (R03192, EC 1.3.1.98). Catalysed by UDP-N-acetylmuramate dehydrogenase: murB.

UDP-Glc biosynthesis, Glc => UDP-Glc (module M00549, complete in this genome):
Step 1: alpha-D-Glucose => alpha-D-Glucose 6-phosphate. ATP + alpha-D-Glucose <=> ADP + alpha-D-Glucose 6-phosphate (R01786, EC 2.7.1.2). Catalysed by glucokinase: glcK (SAMEA4530647_0087).
Step 2: alpha-D-Glucose 6-phosphate => D-Glucose 1-phosphate. D-Glucose 1-phosphate <=> alpha-D-Glucose 6-phosphate (R00959, EC 5.4.2.2). Catalysed by phosphoglucomutase: pgcA (SAMEA4530647_0638); phosphomannomutase / phosphoglucomutase: algC (SAMEA4530647_0303).
Step 3: D-Glucose 1-phosphate => UDP-glucose. UTP + D-Glucose 1-phosphate <=> Diphosphate + UDP-glucose (R00289, EC 2.7.7.9). Catalysed by UTP--glucose-1-phosphate uridylyltransferase: gtaB (SAMEA4530647_1937).

GDP-Man biosynthesis, Fru-6P => GDP-Man (module M01000, complete in this genome):
Step 1: D-Fructose 6-phosphate <=> D-Mannose 6-phosphate. D-Mannose 6-phosphate <=> D-Fructose 6-phosphate (R00772, EC 5.3.1.8). Catalysed by mannose-6-phosphate isomerase: gmuF (SAMEA4530647_0206).
Step 2: D-Mannose 6-phosphate <=> D-Mannose 1-phosphate (R01818, EC 5.4.2.8). Catalysed by phosphomannomutase / phosphoglucomutase: algC.
Step 3: D-Mannose 1-phosphate => GDP-mannose. GTP + D-Mannose 1-phosphate <=> Diphosphate + GDP-mannose (R00885, EC 2.7.7.13). Catalysed by mannose-1-phosphate guanylyltransferase: rfbM (SAMEA4530647_0125).

UDP-Gal biosynthesis, Gal => UDP-Gal (module M00554, complete in this genome):
Step 1: alpha-D-Galactose => alpha-D-Galactose 1-phosphate. ATP + alpha-D-Galactose <=> ADP + alpha-D-Galactose 1-phosphate (R01092, EC 2.7.1.6). Catalysed by galactokinase: galK (SAMEA4530647_0714).
Step 2: alpha-D-Galactose 1-phosphate => UDP-alpha-D-galactose. UDP-glucose + alpha-D-Galactose 1-phosphate <=> D-Glucose 1-phosphate + UDP-alpha-D-galactose (R00955, EC 2.7.7.12). Catalysed by UDPglucose--hexose-1-phosphate uridylyltransferase: SAMEA4530647_0713.

UDP-ManNAc3NAcA biosynthesis, UDP-GlcNAc => UDP-ManNAc3NAcA (module M01035, partly present):
Step 1: UDP-N-acetyl-alpha-D-glucosamine => UDP-N-acetyl-2-amino-2-deoxy-D-glucuronate. UDP-N-acetyl-alpha-D-glucosamine + 2 NAD+ + H2O <=> UDP-N-acetyl-2-amino-2-deoxy-D-glucuronate + 2 NADH + 2 H+ (R00421, EC 1.1.1.136). Catalysed by UDP-N-acetyl-D-glucosamine dehydrogenase: algD (SAMEA4530647_1934).
Step 2: UDP-N-acetyl-2-amino-2-deoxy-D-glucuronate => UDP-2-acetamido-2-deoxy-alpha-D-ribo-hex-3-uluronate. UDP-N-acetyl-2-amino-2-deoxy-D-glucuronate + NAD+ <=> UDP-2-acetamido-2-deoxy-alpha-D-ribo-hex-3-uluronate + NADH + H+ (R10140, EC 1.1.1.335). Catalysed by UDP-N-acetyl-2-amino-2-deoxyglucuronate dehydrogenase: ycjS (SAMEA4530647_1933).
Step 3: UDP-2-acetamido-2-deoxy-alpha-D-ribo-hex-3-uluronate => UDP-2-acetamido-3-amino-2,3-dideoxy-alpha-D-glucuronate. UDP-2-acetamido-2-deoxy-alpha-D-ribo-hex-3-uluronate + L-Glutamate <=> UDP-2-acetamido-3-amino-2,3-dideoxy-alpha-D-glucuronate + 2-Oxoglutarate (R10141, EC 2.6.1.98). Catalysed by UDP-2-acetamido-2-deoxy-ribo-hexuluronate aminotransferase: arnB (SAMEA4530647_1407).
Step 4: UDP-2-acetamido-3-amino-2,3-dideoxy-alpha-D-glucuronate => UDP-2,3-diacetamido-2,3-dideoxy-alpha-D-glucuronate. Reaction R10100. No gene is listed for this step.
Step 5: UDP-2,3-diacetamido-2,3-dideoxy-alpha-D-glucuronate => UDP-2,3-diacetamido-2,3-dideoxy-alpha-D-mannuronate. Reaction R09600. No gene is listed for this step.

Further reactions:
- UDP-N-acetyl-alpha-D-glucosamine => UDP-2-acetamido-2,6-dideoxy-beta-L-arabino-hexos-4-ulose. UDP-N-acetyl-alpha-D-glucosamine <=> UDP-2-acetamido-2,6-dideoxy-beta-L-arabino-hexos-4-ulose + H2O (R09697, EC 4.2.1.115). Catalysed by UDP-N-acetylglucosamine 4,6-dehydratase: capD_1 (SAMEA4530647_1494).
- 2,4-Bis(acetamido)-2,4,6-trideoxy-beta-L-altropyranose => Pseudaminic acid. 2,4-Bis(acetamido)-2,4,6-trideoxy-beta-L-altropyranose + Phosphoenolpyruvate + H2O <=> Pseudaminic acid + Orthophosphate (R09841, EC 2.5.1.97). Catalysed by pseudaminic acid synthase: spsE (SAMEA4530647_1491).
- N-Acetylmuramic acid 6-phosphate => N-Acetylmuramate. N-Acetylmuramic acid 6-phosphate + H2O <=> N-Acetylmuramate + Orthophosphate (R11785, EC 3.1.3.105). Catalysed by N-acetyl-D-muramate 6-phosphate phosphatase: SAMEA4530647_0188.
- UDP-N-acetyl-alpha-D-glucosamine <=> UDP-N-acetyl-D-mannosamine (R00420, EC 5.1.3.14). Catalysed by UDP-N-acetylglucosamine 2-epimerase (non-hydrolysing): mnaA (SAMEA4530647_0168).
- UDP-glucose <=> UDP-alpha-D-galactose (R00291, EC 5.1.3.2). Catalysed by UDP-glucose 4-epimerase: galE (SAMEA4530647_0716).
- alpha-D-Glucose 6-phosphate <=> D-Fructose 6-phosphate (R13199, EC 5.3.1.9). Catalysed by glucose-6-phosphate isomerase: pgi (SAMEA4530647_2093).

Modules complete in this genome:
- UDP-Glc biosynthesis, Glc => UDP-Glc (M00549)
- UDP-Gal biosynthesis, Gal => UDP-Gal (M00554)
- UDP-GlcNAc biosynthesis, prokaryotes, Fru-6P => UDP-GlcNAc (M00909)
- UDP-MurNAc biosynthesis, Fru-6P => UDP-MurNAc (M00995)
- GDP-Man biosynthesis, Fru-6P => GDP-Man (M01000)
